A KEGG organism pathway
Organism: Candidatus Koribacter versatilis (Prokaryotes > Bacteria > Acidobacteriota > Korobacter) (part 2 of 7)
Genes are placed on KEGG's reference pathway by orthology. The organism may not use every step.

Reaction sequence 12
(1) Chorismate <=> Anthranilate. Chorismate + Ammonia <=> Anthranilate + Pyruvate + H2O (R00985, EC 4.1.3.27). Catalysed by anthranilate synthase component I: Acid345_4120; anthranilate synthase component II: Acid345_4125. Alternatively: Chorismate + L-Glutamine <=> Anthranilate + Pyruvate + L-Glutamate (R00986, EC 4.1.3.27). Catalysed by anthranilate synthase component I: Acid345_4120; anthranilate synthase component II: Acid345_4125.
(2) Anthranilate <=> N-(5-Phospho-D-ribosyl)anthranilate. N-(5-Phospho-D-ribosyl)anthranilate + Diphosphate <=> Anthranilate + 5-Phospho-alpha-D-ribose 1-diphosphate (R01073, EC 2.4.2.18). Catalysed by anthranilate phosphoribosyltransferase: Acid345_3885.
(3) N-(5-Phospho-D-ribosyl)anthranilate <=> 1-(2-Carboxyphenylamino)-1-deoxy-D-ribulose 5-phosphate (R03509, EC 5.3.1.24). Catalysed by phosphoribosylanthranilate isomerase: Acid345_1157.
(4) 1-(2-Carboxyphenylamino)-1-deoxy-D-ribulose 5-phosphate <=> Indoleglycerol phosphate. 1-(2-Carboxyphenylamino)-1-deoxy-D-ribulose 5-phosphate <=> Indoleglycerol phosphate + CO2 + H2O (R03508, EC 4.1.1.48). Catalysed by indole-3-glycerol phosphate synthase: Acid345_1156.
(5) Indoleglycerol phosphate <=> L-Tryptophan. L-Serine + Indoleglycerol phosphate <=> L-Tryptophan + D-Glyceraldehyde 3-phosphate + H2O (R02722, EC 4.2.1.20). Catalysed by tryptophan synthase alpha chain: Acid345_1160; tryptophan synthase beta chain: Acid345_1158.

Reaction sequence 13
(1) Acetyl-CoA + Oxaloacetate <=> Citrate. Reaction R00351 (Acid345_2276), as in step 1 of reaction sequence 2.
(2) Citrate <=> cis-Aconitate. Reaction R01325 (Acid345_0224), as in step 2 of reaction sequence 2.
(3) cis-Aconitate <=> Isocitrate. Reaction R01900 (Acid345_0224), as in step 2 of reaction sequence 2.
(4) Isocitrate <=> Glyoxylate. Isocitrate <=> Succinate + Glyoxylate (R00479, EC 4.1.3.1). Catalysed by isocitrate/methylisocitrate lyase: Acid345_4706.
(5) Acetyl-CoA + Glyoxylate <=> (S)-Malate. (S)-Malate + CoA <=> Acetyl-CoA + H2O + Glyoxylate (R00472, EC 2.3.3.9). Catalysed by malate synthase: Acid345_4707.
(6) (S)-Malate <=> Oxaloacetate. Reaction R00342 (Acid345_1951), as in step 10 of reaction sequence 2.

Reaction sequence 14
(1) L-Glutamate <=> N-Acetyl-L-glutamate. Acetyl-CoA + L-Glutamate <=> CoA + N-Acetyl-L-glutamate (R00259, EC 2.3.1.1). Catalysed by amino-acid N-acetyltransferase: Acid345_4156.
(2) N-Acetyl-L-glutamate <=> N-Acetyl-L-glutamate 5-phosphate. ATP + N-Acetyl-L-glutamate <=> ADP + N-Acetyl-L-glutamate 5-phosphate (R02649, EC 2.7.2.8). Catalysed by acetylglutamate kinase: Acid345_4160.
(3) N-Acetyl-L-glutamate 5-phosphate <=> N-Acetyl-L-glutamate 5-semialdehyde. N-Acetyl-L-glutamate 5-semialdehyde + Orthophosphate + NADP+ <=> N-Acetyl-L-glutamate 5-phosphate + NADPH + H+ (R03443, EC 1.2.1.38). Catalysed by N-acetyl-gamma-glutamyl-phosphate reductase: Acid345_4161.
(4) N-Acetyl-L-glutamate 5-semialdehyde <=> N-Acetylornithine. N-Acetylornithine + 2-Oxoglutarate <=> N-Acetyl-L-glutamate 5-semialdehyde + L-Glutamate (R02283, EC 2.6.1.11). Catalysed by acetylornithine/N-succinyldiaminopimelate aminotransferase: Acid345_0626.
(5) N-Acetylornithine <=> L-Ornithine. N-Acetylornithine + H2O <=> Acetate + L-Ornithine (R00669, EC 3.5.1.16). Catalysed by acetylornithine deacetylase: Acid345_1040.

Reaction sequence 15
(1) IMP <=> Xanthosine 5'-phosphate. IMP + NAD+ + H2O <=> Xanthosine 5'-phosphate + NADH + H+ (R01130, EC 1.1.1.205). Catalysed by IMP dehydrogenase: Acid345_1260.
(2) Xanthosine 5'-phosphate <=> GMP. ATP + Xanthosine 5'-phosphate + Ammonia <=> AMP + Diphosphate + GMP (R01230, EC 6.3.5.2). Catalysed by GMP synthase (glutamine-hydrolysing): Acid345_1793. Alternatively: ATP + Xanthosine 5'-phosphate + L-Glutamine + H2O <=> AMP + Diphosphate + GMP + L-Glutamate (R01231, EC 6.3.5.2). Catalysed by GMP synthase (glutamine-hydrolysing): Acid345_1793.
(3) GMP <=> GDP. ATP + GMP <=> ADP + GDP (R00332, EC 2.7.4.8). Catalysed by guanylate kinase: Acid345_3778.
(4) GDP <=> GTP. ATP + GDP <=> ADP + GTP (R00330, EC 2.7.4.6). Catalysed by nucleoside-diphosphate kinase: Acid345_3873.

Reaction sequence 16
(1) UMP <=> UDP. ATP + UMP <=> ADP + UDP (R00158, EC 2.7.4.22). Catalysed by uridylate kinase: Acid345_0259.
(2) UDP <=> UTP. ATP + UDP <=> ADP + UTP (R00156, EC 2.7.4.6). Catalysed by nucleoside-diphosphate kinase: Acid345_3873.
(3) UTP <=> CTP. ATP + UTP + Ammonia <=> ADP + Orthophosphate + CTP (R00571, EC 6.3.4.2). Catalysed by CTP synthase: Acid345_3670. Alternatively: ATP + UTP + L-Glutamine + H2O <=> ADP + Orthophosphate + CTP + L-Glutamate (R00573, EC 6.3.4.2). Catalysed by CTP synthase: Acid345_3670.
(4) CTP <=> CDP. ATP + CDP <=> ADP + CTP (R00570, EC 2.7.4.6). Catalysed by nucleoside-diphosphate kinase: Acid345_3873.

Reaction sequence 17
(1) Sedoheptulose 7-phosphate <=> D-glycero-beta-D-manno-Heptose 7-phosphate (R05645, EC 5.3.1.28). Catalysed by D-sedoheptulose 7-phosphate isomerase: Acid345_3790.
(2) D-glycero-beta-D-manno-Heptose 7-phosphate <=> D-glycero-beta-D-manno-Heptose 1,7-bisphosphate. ATP + D-glycero-beta-D-manno-Heptose 7-phosphate <=> ADP + D-glycero-beta-D-manno-Heptose 1,7-bisphosphate (R05646, EC 2.7.1.167). Catalysed by D-beta-D-heptose 7-phosphate kinase / D-beta-D-heptose 1-phosphate adenosyltransferase: Acid345_3810.
(3) D-glycero-beta-D-manno-Heptose 1,7-bisphosphate <=> D-glycero-beta-D-manno-Heptose 1-phosphate. D-glycero-beta-D-manno-Heptose 1,7-bisphosphate + H2O <=> D-glycero-beta-D-manno-Heptose 1-phosphate + Orthophosphate (R05647, EC 3.1.3.82). Catalysed by D-glycero-D-manno-heptose 1,7-bisphosphate phosphatase: Acid345_3809.
(4) D-glycero-beta-D-manno-Heptose 1-phosphate <=> ADP-D-glycero-beta-D-manno-heptose. ATP + D-glycero-beta-D-manno-Heptose 1-phosphate <=> Diphosphate + ADP-D-glycero-beta-D-manno-heptose (R05644, EC 2.7.7.70). Catalysed by D-beta-D-heptose 7-phosphate kinase / D-beta-D-heptose 1-phosphate adenosyltransferase: Acid345_3810; D-glycero-beta-D-manno-heptose 1-phosphate adenylyltransferase: Acid345_3788.
(5) ADP-D-glycero-beta-D-manno-heptose <=> ADP-L-glycero-beta-D-manno-heptose (R05176, EC 5.1.3.20). Catalysed by ADP-L-glycero-D-manno-heptose 6-epimerase: Acid345_3812.

Reaction sequence 18
(1) L-Aspartate <=> Iminoaspartate. L-Aspartate + Oxygen <=> Iminoaspartate + Hydrogen peroxide (R00481, EC 1.4.3.16). Catalysed by L-aspartate oxidase: Acid345_2250.
(2) Iminoaspartate <=> Quinolinate. Quinolinate + 2 H2O + Orthophosphate <=> Iminoaspartate + Glycerone phosphate (R04292, EC 2.5.1.72). Catalysed by quinolinate synthase: Acid345_4317.
(3) Quinolinate <=> Nicotinate D-ribonucleotide. Nicotinate D-ribonucleotide + Diphosphate + CO2 <=> Quinolinate + 5-Phospho-alpha-D-ribose 1-diphosphate (R03348, EC 2.4.2.19). Catalysed by nicotinate-nucleotide pyrophosphorylase (carboxylating): Acid345_0133.
(4) Nicotinate D-ribonucleotide <=> Deamino-NAD+. ATP + Nicotinate D-ribonucleotide <=> Diphosphate + Deamino-NAD+ (R03005, EC 2.7.7.18). Catalysed by nicotinate-nucleotide adenylyltransferase: Acid345_0021.
(5) Deamino-NAD+ <=> NAD+. ATP + Deamino-NAD+ + L-Glutamine + H2O <=> AMP + Diphosphate + NAD+ + L-Glutamate (R00257, EC 6.3.5.1). Catalysed by NAD+ synthase (glutamine-hydrolysing): Acid345_2524.

Reaction sequence 19
(1) Pantothenate <=> D-4'-Phosphopantothenate. ATP + Pantothenate <=> ADP + D-4'-Phosphopantothenate (R03018, EC 2.7.1.33). Catalysed by type III pantothenate kinase: Acid345_0136.
(2) D-4'-Phosphopantothenate <=> (R)-4'-Phosphopantothenoyl-L-cysteine. CTP + D-4'-Phosphopantothenate + L-Cysteine <=> CMP + Diphosphate + (R)-4'-Phosphopantothenoyl-L-cysteine (R04231, EC 6.3.2.5). Catalysed by phosphopantothenoylcysteine decarboxylase / phosphopantothenate---cysteine ligase: Acid345_3776.
(3) (R)-4'-Phosphopantothenoyl-L-cysteine <=> Pantetheine 4'-phosphate. (R)-4'-Phosphopantothenoyl-L-cysteine <=> Pantetheine 4'-phosphate + CO2 (R03269, EC 4.1.1.36). Catalysed by phosphopantothenoylcysteine decarboxylase / phosphopantothenate---cysteine ligase: Acid345_3776.
(4) Pantetheine 4'-phosphate <=> Dephospho-CoA. ATP + Pantetheine 4'-phosphate <=> Diphosphate + Dephospho-CoA (R03035, EC 2.7.7.3). Catalysed by pantetheine-phosphate adenylyltransferase: Acid345_0567.
(5) Dephospho-CoA <=> CoA. ATP + Dephospho-CoA <=> ADP + CoA (R00130, EC 2.7.1.24). Catalysed by dephospho-CoA kinase: Acid345_4423.

Reaction sequence 20
(1) UDP-N-acetyl-alpha-D-glucosamine <=> UDP-N-acetyl-2-amino-2-deoxy-D-glucuronate. UDP-N-acetyl-alpha-D-glucosamine + 2 NAD+ + H2O <=> UDP-N-acetyl-2-amino-2-deoxy-D-glucuronate + 2 NADH + 2 H+ (R00421, EC 1.1.1.136). Catalysed by UDP-N-acetyl-D-glucosamine dehydrogenase: Acid345_2833.
(2) UDP-N-acetyl-2-amino-2-deoxy-D-glucuronate <=> UDP-2-acetamido-2-deoxy-alpha-D-ribo-hex-3-uluronate. UDP-N-acetyl-2-amino-2-deoxy-D-glucuronate + NAD+ <=> UDP-2-acetamido-2-deoxy-alpha-D-ribo-hex-3-uluronate + NADH + H+ (R10140, EC 1.1.1.335). Catalysed by UDP-N-acetyl-2-amino-2-deoxyglucuronate dehydrogenase: Acid345_3316.
(3) UDP-2-acetamido-2-deoxy-alpha-D-ribo-hex-3-uluronate <=> UDP-2-acetamido-3-amino-2,3-dideoxy-alpha-D-glucuronate. UDP-2-acetamido-2-deoxy-alpha-D-ribo-hex-3-uluronate + L-Glutamate <=> UDP-2-acetamido-3-amino-2,3-dideoxy-alpha-D-glucuronate + 2-Oxoglutarate (R10141, EC 2.6.1.98). Catalysed by UDP-2-acetamido-2-deoxy-ribo-hexuluronate aminotransferase: Acid345_3313.
(4) UDP-2-acetamido-3-amino-2,3-dideoxy-alpha-D-glucuronate <=> UDP-2,3-diacetamido-2,3-dideoxy-alpha-D-glucuronate. Acetyl-CoA + UDP-2-acetamido-3-amino-2,3-dideoxy-alpha-D-glucuronate <=> CoA + UDP-2,3-diacetamido-2,3-dideoxy-alpha-D-glucuronate (R10100, EC 2.3.1.201). Catalysed by UDP-2-acetamido-3-amino-2,3-dideoxy-glucuronate N-acetyltransferase: Acid345_1080, Acid345_3315.
(5) UDP-2,3-diacetamido-2,3-dideoxy-alpha-D-glucuronate <=> UDP-2,3-diacetamido-2,3-dideoxy-alpha-D-mannuronate (R09600, EC 5.1.3.23). Catalysed by UDP-GlcNAc3NAcA epimerase: Acid345_3306.

Reaction sequence 21 (genes listed for only part of it)
(1) Oxaloacetate + Propanoyl-CoA <=> 2-Methylcitrate. Reaction R00931. No gene is listed for this step.
(2) 2-Methylcitrate <=> 2-Methyl-trans-aconitate. Reaction R11263. No gene is listed for this step.
(3) 2-Methyl-trans-aconitate <=> (Z)-But-2-ene-1,2,3-tricarboxylate. Reaction R11264. No gene is listed for this step.
* Alternative to steps 2-3: 2-Methylcitrate <=> (Z)-But-2-ene-1,2,3-tricarboxylate. 2-Methylcitrate <=> (Z)-But-2-ene-1,2,3-tricarboxylate + H2O (R04424, EC 4.2.1.79). Catalysed by 2-methylcitrate dehydratase: Acid345_2966.
(4) (Z)-But-2-ene-1,2,3-tricarboxylate <=> (2S,3R)-3-Hydroxybutane-1,2,3-tricarboxylate. Reaction R04425. No gene is listed for this step.
(5) (2S,3R)-3-Hydroxybutane-1,2,3-tricarboxylate <=> Succinate. (2S,3R)-3-Hydroxybutane-1,2,3-tricarboxylate <=> Pyruvate + Succinate (R00409, EC 4.1.3.30). Catalysed by isocitrate/methylisocitrate lyase: Acid345_4706.
(6) Succinate <=> Fumarate. Reaction R02164 (Acid345_1384, Acid345_2571, Acid345_1385, Acid345_2572, Acid345_2570), as in step 8 of reaction sequence 2.
(7) Fumarate <=> (S)-Malate. Reaction R01082 (Acid345_2742), as in step 9 of reaction sequence 2.
(8) (S)-Malate <=> Oxaloacetate. Reaction R00342 (Acid345_1951), as in step 10 of reaction sequence 2.

Reaction sequence 22
(1) IMP <=> N6-(1,2-Dicarboxyethyl)-AMP. GTP + IMP + L-Aspartate <=> GDP + Orthophosphate + N6-(1,2-Dicarboxyethyl)-AMP (R01135, EC 6.3.4.4). Catalysed by adenylosuccinate synthase: Acid345_3868.
(2) N6-(1,2-Dicarboxyethyl)-AMP <=> AMP. N6-(1,2-Dicarboxyethyl)-AMP <=> Fumarate + AMP (R01083, EC 4.3.2.2). Catalysed by adenylosuccinate lyase: Acid345_2952.
(3) AMP <=> ADP. ATP + AMP <=> 2 ADP (R00127, EC 2.7.4.3). Catalysed by adenylate kinase: Acid345_1247, Acid345_3213.
(4) ADP <=> ATP. ATP + NDP <=> ADP + Nucleoside triphosphate (R00331, EC 2.7.4.6). Catalysed by nucleoside-diphosphate kinase: Acid345_3873.

Reaction sequence 23
(1) D-Ribulose 5-phosphate <=> D-Arabinose 5-phosphate. D-Arabinose 5-phosphate <=> D-Ribulose 5-phosphate (R01530, EC 5.3.1.13). Catalysed by arabinose-5-phosphate isomerase: Acid345_1058.
(2) D-Arabinose 5-phosphate <=> 3-Deoxy-D-manno-octulosonate 8-phosphate. 3-Deoxy-D-manno-octulosonate 8-phosphate + Orthophosphate <=> Phosphoenolpyruvate + D-Arabinose 5-phosphate + H2O (R03254, EC 2.5.1.55). Catalysed by 2-dehydro-3-deoxyphosphooctonate aldolase (KDO 8-P synthase): Acid345_3669.
(3) 3-Deoxy-D-manno-octulosonate 8-phosphate <=> 3-Deoxy-D-manno-octulosonate. 3-Deoxy-D-manno-octulosonate 8-phosphate + H2O <=> 3-Deoxy-D-manno-octulosonate + Orthophosphate (R03350, EC 3.1.3.45). Catalysed by 3-deoxy-D-manno-octulosonate 8-phosphate phosphatase (KDO 8-P phosphatase): Acid345_2842, Acid345_3769.
(4) 3-Deoxy-D-manno-octulosonate <=> CMP-3-deoxy-D-manno-octulosonate. CTP + 3-Deoxy-D-manno-octulosonate <=> Diphosphate + CMP-3-deoxy-D-manno-octulosonate (R03351, EC 2.7.7.38). Catalysed by 3-deoxy-manno-octulosonate cytidylyltransferase (CMP-KDO synthetase): Acid345_0573.

Reaction sequence 24 (genes listed for only part of it)
(1) L-Histidine <=> Urocanate. L-Histidine <=> Urocanate + Ammonia (R01168, EC 4.3.1.3). Catalysed by histidine ammonia-lyase: Acid345_1410.
(2) Urocanate <=> 4-Imidazolone-5-propanoate. 4-Imidazolone-5-propanoate <=> Urocanate + H2O (R02914, EC 4.2.1.49). Catalysed by urocanate hydratase: Acid345_1048.
(3) 4-Imidazolone-5-propanoate <=> N-Formimino-L-glutamate. 4-Imidazolone-5-propanoate + H2O <=> N-Formimino-L-glutamate (R02288, EC 3.5.2.7). Catalysed by imidazolonepropionase: Acid345_1049.
(4) N-Formimino-L-glutamate <=> N-Formyl-L-glutamate. Reaction R02286. No gene is listed for this step.
(5) N-Formyl-L-glutamate <=> L-Glutamate. Reaction R00525. No gene is listed for this step.
* Alternative to steps 4-5: N-Formimino-L-glutamate <=> L-Glutamate. 5-Formiminotetrahydrofolate + L-Glutamate <=> Tetrahydrofolate + N-Formimino-L-glutamate (R02287, EC 2.1.2.5). Catalysed by glutamate formiminotransferase / formiminotetrahydrofolate cyclodeaminase: Acid345_2130.

Reaction sequence 25
(1) Glycine + Lipoylprotein <=> [Protein]-S8-aminomethyldihydrolipoyllysine + CO2 (R03425, EC 1.4.4.2). Catalysed by glycine cleavage system P protein (glycine dehydrogenase) subunit 1: Acid345_2459; glycine cleavage system P protein (glycine dehydrogenase) subunit 2: Acid345_2458.
(2) [Protein]-S8-aminomethyldihydrolipoyllysine + Tetrahydrofolate <=> Dihydrolipoylprotein + 5,10-Methylenetetrahydrofolate + Ammonia (R04125, EC 2.1.2.10). Catalysed by glycine cleavage system T protein (aminomethyltransferase): Acid345_1269, Acid345_2461.
(3) Dihydrolipoylprotein <=> Lipoylprotein. Dihydrolipoylprotein + NAD+ <=> Lipoylprotein + NADH + H+ (R03815, EC 1.8.1.4). Catalysed by dihydrolipoyl dehydrogenase: Acid345_2790, Acid345_4304.
(4) From the substrate of step 2: Glycine + Tetrahydrofolate <=> Ammonia + 5,10-Methylenetetrahydrofolate. Glycine + Tetrahydrofolate + NAD+ <=> 5,10-Methylenetetrahydrofolate + Ammonia + CO2 + NADH + H+ (R01221, EC 1.4.1.27). Catalysed by glycine cleavage system P protein (glycine dehydrogenase) subunit 1: Acid345_2459; glycine cleavage system P protein (glycine dehydrogenase) subunit 2: Acid345_2458; dihydrolipoyl dehydrogenase: Acid345_2790, Acid345_4304; glycine cleavage system T protein (aminomethyltransferase): Acid345_1269, Acid345_2461; glycine cleavage system H protein: Acid345_0767, Acid345_2460, Acid345_2945.

Reaction sequence 26
(1) D-Galactose <=> alpha-D-Galactose (R10619, EC 5.1.3.3). Catalysed by aldose 1-epimerase: Acid345_0321, Acid345_1147.
(2) alpha-D-Galactose <=> alpha-D-Galactose 1-phosphate. ATP + alpha-D-Galactose <=> ADP + alpha-D-Galactose 1-phosphate (R01092, EC 2.7.1.6). Catalysed by galactokinase: Acid345_1701.
(3) alpha-D-Galactose 1-phosphate + UDP-glucose <=> UDP-alpha-D-galactose + D-Glucose 1-phosphate. UDP-glucose + alpha-D-Galactose 1-phosphate <=> D-Glucose 1-phosphate + UDP-alpha-D-galactose (R00955, EC 2.7.7.12). Catalysed by UDPglucose--hexose-1-phosphate uridylyltransferase: Acid345_0343, Acid345_1703, Acid345_2696.
(4) UDP-alpha-D-galactose <=> UDP-glucose. UDP-glucose <=> UDP-alpha-D-galactose (R00291, EC 5.1.3.2). Catalysed by UDP-glucose 4-epimerase: Acid345_1702, Acid345_2247, Acid345_3097, Acid345_3613.

Reaction sequence 27
(1) 3-Methyl-2-oxobutanoic acid + Acetyl-CoA <=> alpha-Isopropylmalate. alpha-Isopropylmalate + CoA <=> Acetyl-CoA + 3-Methyl-2-oxobutanoic acid + H2O (R01213, EC 2.3.3.13). Catalysed by 2-isopropylmalate synthase: Acid345_2918.
(2) alpha-Isopropylmalate => (2R,3S)-3-Isopropylmalate. alpha-Isopropylmalate <=> 2-Isopropylmaleate + H2O (R03968, EC 4.2.1.33). Catalysed by 3-isopropylmalate/(R)-2-methylmalate dehydratase large subunit: Acid345_2916; 3-isopropylmalate/(R)-2-methylmalate dehydratase small subunit: Acid345_2915. Then: (2R,3S)-3-Isopropylmalate <=> 2-Isopropylmaleate + H2O (R04001, EC 4.2.1.33). Catalysed by 3-isopropylmalate/(R)-2-methylmalate dehydratase large subunit: Acid345_2916; 3-isopropylmalate/(R)-2-methylmalate dehydratase small subunit: Acid345_2915.
(3) (2R,3S)-3-Isopropylmalate <=> 4-Methyl-2-oxopentanoate. (2R,3S)-3-Isopropylmalate + NAD+ <=> (2S)-2-Isopropyl-3-oxosuccinate + NADH + H+ (R04426, EC 1.1.1.85). Catalysed by 3-isopropylmalate dehydrogenase: Acid345_2917. Then: 4-Methyl-2-oxopentanoate + CO2 <=> (2S)-2-Isopropyl-3-oxosuccinate (R01652). Non-enzymatic.

Reaction sequence 28 (genes listed for only part of it)
(1) Acetyl-CoA <=> Malonyl-CoA. ATP + Acetyl-CoA + HCO3- <=> ADP + Orthophosphate + Malonyl-CoA (R00742, EC 6.4.1.2). Catalysed by acetyl-CoA carboxylase, biotin carboxylase subunit: Acid345_0153, Acid345_3287; acetyl-CoA carboxylase carboxyl transferase subunit alpha: Acid345_2746; acetyl-CoA carboxylase carboxyl transferase subunit beta: Acid345_4701; acetyl-CoA carboxylase biotin carboxyl carrier protein: Acid345_3288.
(2) Malonyl-CoA <=> Malonyl-[acyl-carrier protein]. Malonyl-CoA + Acyl-carrier protein <=> CoA + Malonyl-[acyl-carrier protein] (R01626, EC 2.3.1.39). Catalysed by [acyl-carrier-protein] S-malonyltransferase: Acid345_4573.
(3) From the substrate of step 1: Acetyl-CoA <=> Acetyl-[acyl-carrier protein]. Reaction R01624. No gene is listed for this step.
(4) Acetyl-[acyl-carrier protein] + Malonyl-[acyl-carrier protein] <=> Acetoacetyl-[acp]. Reaction R04355 (Acid345_2370, Acid345_4506), as in step 1 of reaction sequence 1.
* Alternative to steps 3-4: Acetyl-CoA + Malonyl-[acyl-carrier protein] <=> Acetoacetyl-[acp]. Acetyl-CoA + Malonyl-[acyl-carrier protein] <=> Acetoacetyl-[acp] + CoA + CO2 (R10707, EC 2.3.1.180). Catalysed by 3-oxoacyl-[acyl-carrier-protein] synthase III: Acid345_2017.

Reaction sequence 29
(1) Pyruvate + Thiamin diphosphate => 2-(alpha-Hydroxyethyl)thiamine diphosphate. Pyruvate + Thiamin diphosphate <=> 2-(alpha-Hydroxyethyl)thiamine diphosphate + CO2 (R00014, EC 1.2.4.1, 2.2.1.6). Catalysed by pyruvate dehydrogenase E1 component: Acid345_2792; acetolactate synthase I/II/III large subunit: Acid345_2843, Acid345_3108; acetolactate synthase I/III small subunit: Acid345_3107.
(2) 2-(alpha-Hydroxyethyl)thiamine diphosphate + Enzyme N6-(lipoyl)lysine <=> [Dihydrolipoyllysine-residue acetyltransferase] S-acetyldihydrolipoyllysine + Thiamin diphosphate (R03270, EC 1.2.4.1). Catalysed by pyruvate dehydrogenase E1 component: Acid345_2792.
(3) [Dihydrolipoyllysine-residue acetyltransferase] S-acetyldihydrolipoyllysine => Acetyl-CoA + Enzyme N6-(dihydrolipoyl)lysine. Acetyl-CoA + Enzyme N6-(dihydrolipoyl)lysine <=> CoA + [Dihydrolipoyllysine-residue acetyltransferase] S-acetyldihydrolipoyllysine (R02569, EC 2.3.1.12). Catalysed by pyruvate dehydrogenase E2 component (dihydrolipoyllysine-residue acetyltransferase): Acid345_2791, Acid345_4350.
* Alternative to steps 1-3: Pyruvate <=> Acetyl-CoA. Pyruvate + CoA + NAD+ <=> Acetyl-CoA + CO2 + NADH + H+ (R00209, EC 1.2.1.104). Catalysed by pyruvate dehydrogenase E1 component: Acid345_2792; dihydrolipoyl dehydrogenase: Acid345_2790, Acid345_4304; pyruvate dehydrogenase E2 component (dihydrolipoyllysine-residue acetyltransferase): Acid345_2791, Acid345_4350. Alternatively: 2 Reduced ferredoxin + Acetyl-CoA + CO2 + 2 H+ <=> 2 Oxidized ferredoxin + Pyruvate + CoA (R01196, EC 1.2.7.1, 1.2.7.11). Catalysed by 2-oxoglutarate/2-oxoacid ferredoxin oxidoreductase subunit alpha: Acid345_0598, Acid345_1810; 2-oxoglutarate/2-oxoacid ferredoxin oxidoreductase subunit beta: Acid345_0599, Acid345_1809; pyruvate-ferredoxin/flavodoxin oxidoreductase: Acid345_0730. Alternatively: Pyruvate + CoA + Oxidized flavodoxin <=> Acetyl-CoA + CO2 + Reduced flavodoxin (R10866, EC 1.2.8.1). Catalysed by pyruvate-ferredoxin/flavodoxin oxidoreductase: Acid345_0730.
(4) Enzyme N6-(dihydrolipoyl)lysine <=> Enzyme N6-(lipoyl)lysine. Reaction R07618 (Acid345_2790, Acid345_4304), as in step 6 of reaction sequence 2.

Reaction sequence 30
(1) Octanoyl-[acp] <=> [Lipoyl-carrier protein E2]-N6-octanoyl-L-lysine. Octanoyl-[acp] + Lipoyl-carrier protein E2 <=> [Lipoyl-carrier protein E2]-N6-octanoyl-L-lysine + Acyl-carrier protein (R12427, EC 2.3.1.181). Catalysed by lipoyl(octanoyl) transferase: Acid345_4305.
(2) [Lipoyl-carrier protein E2]-N6-octanoyl-L-lysine <=> Enzyme N6-(dihydrolipoyl)lysine. [Lipoyl-carrier protein E2]-N6-octanoyl-L-lysine + [Fe-S] cluster scaffold protein carrying a [4Fe-4S]2+ cluster + 2 S-Adenosyl-L-methionine + 2 Reduced [2Fe-2S] ferredoxin + 8 H+ <=> Enzyme N6-(dihydrolipoyl)lysine + [Fe-S] cluster scaffold protein + 2 Hydrogen sulfide + 4 Fe2+ + 2 L-Methionine + 2 5'-Deoxyadenosine + 2 Oxidized [2Fe-2S] ferredoxin (R12423, EC 2.8.1.8). Catalysed by lipoyl synthase: Acid345_4487.
(3) From the substrate of step 1: Octanoyl-[acp] <=> [Glycine cleavage system H]-N6-octanoyl-L-lysine. Octanoyl-[acp] + Glycine cleavage system H <=> [Glycine cleavage system H]-N6-octanoyl-L-lysine + Acyl-carrier protein (R12428, EC 2.3.1.181). Catalysed by lipoyl(octanoyl) transferase: Acid345_4305.
(4) [Glycine cleavage system H]-N6-octanoyl-L-lysine <=> Dihydrolipoylprotein. [Glycine cleavage system H]-N6-octanoyl-L-lysine + [Fe-S] cluster scaffold protein carrying a [4Fe-4S]2+ cluster + 2 S-Adenosyl-L-methionine + 2 Reduced [2Fe-2S] ferredoxin + 8 H+ <=> Dihydrolipoylprotein + [Fe-S] cluster scaffold protein + 2 Hydrogen sulfide + 4 Fe2+ + 2 L-Methionine + 2 5'-Deoxyadenosine + 2 Oxidized [2Fe-2S] ferredoxin (R12424, EC 2.8.1.8). Catalysed by lipoyl synthase: Acid345_4487.

Reaction sequence 31
(1) L-Ornithine <=> L-Glutamate 5-semialdehyde. L-Ornithine + 2-Oxoglutarate <=> L-Glutamate 5-semialdehyde + L-Glutamate (R00667, EC 2.6.1.13). Catalysed by ornithine--oxo-acid transaminase: Acid345_1822, Acid345_3098.
(2) L-Glutamate 5-semialdehyde <=> (S)-1-Pyrroline-5-carboxylate. L-Glutamate 5-semialdehyde <=> (S)-1-Pyrroline-5-carboxylate + H2O (R03314). Non-enzymatic.
(3) (S)-1-Pyrroline-5-carboxylate <=> L-Proline. L-Proline + NAD+ <=> (S)-1-Pyrroline-5-carboxylate + NADH + H+ (R01248, EC 1.5.1.2). Catalysed by pyrroline-5-carboxylate reductase: Acid345_1478. Alternatively: L-Proline + NADP+ <=> (S)-1-Pyrroline-5-carboxylate + NADPH + H+ (R01251, EC 1.5.1.2). Catalysed by pyrroline-5-carboxylate reductase: Acid345_1478.
(4) L-Proline <=> (S)-1-Pyrroline-5-carboxylate. L-Proline + Quinone <=> (S)-1-Pyrroline-5-carboxylate + Hydroquinone (R01253, EC 1.5.5.2). Catalysed by proline dehydrogenase: Acid345_1338.

Reaction sequence 32
(1) L-Glutamate <=> L-Glutamyl 5-phosphate. ATP + L-Glutamate <=> ADP + L-Glutamyl 5-phosphate (R00239, EC 2.7.2.11). Catalysed by glutamate 5-kinase: Acid345_1267.
(2) L-Glutamyl 5-phosphate <=> L-Glutamate 5-semialdehyde. L-Glutamate 5-semialdehyde + Orthophosphate + NADP+ <=> L-Glutamyl 5-phosphate + NADPH + H+ (R03313, EC 1.2.1.41). Catalysed by glutamate-5-semialdehyde dehydrogenase: Acid345_1268.
(3) L-Glutamate 5-semialdehyde <=> (S)-1-Pyrroline-5-carboxylate. L-Glutamate 5-semialdehyde <=> (S)-1-Pyrroline-5-carboxylate + H2O (R03314). Non-enzymatic.
(4) (S)-1-Pyrroline-5-carboxylate <=> L-Proline. Reaction R01251 (Acid345_1478), as in step 3 of reaction sequence 31.

Reaction sequence 33
(1) Phosphatidate <=> CDP-diacylglycerol. CTP + Phosphatidate <=> Diphosphate + CDP-diacylglycerol (R01799, EC 2.7.7.41). Catalysed by phosphatidate cytidylyltransferase: Acid345_1418.
(2) CDP-diacylglycerol <=> Phosphatidylserine. CDP-diacylglycerol + L-Serine <=> CMP + Phosphatidylserine (R01800, EC 2.7.8.8). Catalysed by CDP-diacylglycerol---serine O-phosphatidyltransferase: Acid345_2359.
(3) Phosphatidylserine <=> Phosphatidylethanolamine. Phosphatidylserine <=> Phosphatidylethanolamine + CO2 (R02055, EC 4.1.1.65). Catalysed by phosphatidylserine decarboxylase: Acid345_2360.

Reaction sequence 34
(1) Carbamoyl phosphate + L-Ornithine <=> L-Citrulline. Carbamoyl phosphate + L-Ornithine <=> Orthophosphate + L-Citrulline (R01398, EC 2.1.3.3). Catalysed by ornithine carbamoyltransferase: Acid345_1819, Acid345_4159.
(2) L-Citrulline + L-Aspartate <=> N-(L-Arginino)succinate. ATP + L-Citrulline + L-Aspartate <=> AMP + Diphosphate + N-(L-Arginino)succinate (R01954, EC 6.3.4.5). Catalysed by argininosuccinate synthase: Acid345_4158.
(3) N-(L-Arginino)succinate <=> L-Arginine + Fumarate. N-(L-Arginino)succinate <=> Fumarate + L-Arginine (R01086, EC 4.3.2.1). Catalysed by argininosuccinate lyase: Acid345_4157.

Reaction sequence 35
(1) L-Serine <=> O-Acetyl-L-serine. L-Serine + Acetyl-CoA <=> O-Acetyl-L-serine + CoA (R00586, EC 2.3.1.30). Catalysed by serine O-acetyltransferase: Acid345_2097.
(2) O-Acetyl-L-serine + Hydrogen sulfide <=> L-Cysteine. O-Acetyl-L-serine + Hydrogen sulfide <=> L-Cysteine + Acetate (R00897, EC 2.5.1.47). Catalysed by cysteine synthase: Acid345_2096, Acid345_2500.

Reaction sequence 36
(1) GDP-mannose <=> GDP-4-dehydro-6-deoxy-D-mannose. GDP-mannose <=> GDP-4-dehydro-6-deoxy-D-mannose + H2O (R00888, EC 4.2.1.47). Catalysed by GDPmannose 4,6-dehydratase: Acid345_3814.
(2) GDP-4-dehydro-6-deoxy-D-mannose <=> GDP-L-fucose. GDP-L-fucose + NADP+ <=> GDP-4-dehydro-6-deoxy-D-mannose + NADPH + H+ (R05692, EC 1.1.1.271). Catalysed by GDP-L-fucose synthase: Acid345_3813.

Reaction sequence 37 (genes listed for only part of it)
(1) Acetyl-CoA <=> Pyruvate. Reaction R01196 (Acid345_0598, Acid345_1810, Acid345_0599, Acid345_1809, Acid345_0730), as in the alternative to steps 1-3 of reaction sequence 29. Alternatively: Reaction R10866 (Acid345_0730), as in the alternative to steps 1-3 of reaction sequence 29.
(2) Pyruvate <=> Phosphoenolpyruvate. ATP + Pyruvate + Orthophosphate <=> AMP + Phosphoenolpyruvate + Diphosphate (R00206, EC 2.7.9.1). Catalysed by pyruvate, orthophosphate dikinase: Acid345_1196.
(3) Phosphoenolpyruvate <=> Oxaloacetate. Orthophosphate + Oxaloacetate <=> H2O + Phosphoenolpyruvate + CO2 (R00345, EC 4.1.1.31). Catalysed by phosphoenolpyruvate carboxylase: Acid345_3689.
(4) Oxaloacetate <=> (S)-Malate. Reaction R00342 (Acid345_1951), as in step 10 of reaction sequence 2.
(5) (S)-Malate <=> Fumarate. Reaction R01082 (Acid345_2742), as in step 9 of reaction sequence 2.
(6) Fumarate <=> Succinate. Reaction R02164 (Acid345_1384, Acid345_2571, Acid345_1385, Acid345_2572, Acid345_2570), as in step 8 of reaction sequence 2.
(7) Succinate <=> Succinyl-CoA. Reaction R00405 (Acid345_3874, Acid345_3875), as in step 7 of reaction sequence 2.
(8) Succinyl-CoA <=> 2-Oxoglutarate. Reaction R01197 (Acid345_0598, Acid345_1810, Acid345_0599, Acid345_1809, Acid345_0951, Acid345_1811, Acid345_1808), as in the alternative to steps 4-5 of reaction sequence 2.
(9) 2-Oxoglutarate <=> Isocitrate. Reaction R00267 (Acid345_1950), as in step 3 of reaction sequence 2.
(10) Isocitrate <=> cis-Aconitate. Reaction R01900 (Acid345_0224), as in step 2 of reaction sequence 2.
(11) cis-Aconitate <=> Citrate. Reaction R01325 (Acid345_0224), as in step 2 of reaction sequence 2.
(12) Citrate <=> (3S)-Citryl-CoA. Reaction R01322. No gene is listed for this step.
(13) (3S)-Citryl-CoA <=> Oxaloacetate + Acetyl-CoA. Reaction R00354. No gene is listed for this step.

Reaction sequence 38 (genes listed for only part of it)
(1) CO2 + D-Ribulose 1,5-bisphosphate <=> 3-Phospho-D-glycerate. Reaction R00024. No gene is listed for this step.
(2) 3-Phospho-D-glycerate <=> 3-Phospho-D-glyceroyl phosphate. Reaction R01512 (Acid345_2542), as in step 7 of reaction sequence 5.
(3) 3-Phospho-D-glyceroyl phosphate <=> D-Glyceraldehyde 3-phosphate. Reaction R01061 (Acid345_2541), as in step 6 of reaction sequence 5.
(4) D-Glyceraldehyde 3-phosphate <=> Glycerone phosphate. Reaction R01015 (Acid345_2544), as in step 5 of reaction sequence 5.
(5) D-Glyceraldehyde 3-phosphate + Glycerone phosphate <=> D-Fructose 1,6-bisphosphate. Reaction R01068 (Acid345_1613), as in step 4 of reaction sequence 5.
(6) D-Fructose 1,6-bisphosphate <=> D-Fructose 6-phosphate. Reaction R00762 (Acid345_0609), as in step 8 of reaction sequence 6.
(7) D-Fructose 6-phosphate + D-Glyceraldehyde 3-phosphate <=> D-Erythrose 4-phosphate + D-Xylulose 5-phosphate. Reaction R01067 (Acid345_2237, Acid345_2808), as in step 8 of reaction sequence 3.
(8) D-Erythrose 4-phosphate + Glycerone phosphate <=> Sedoheptulose 1,7-bisphosphate. Sedoheptulose 1,7-bisphosphate <=> Glycerone phosphate + D-Erythrose 4-phosphate (R01829, EC 4.1.2.13). Catalysed by fructose-bisphosphate aldolase, class II: Acid345_1613.
(9) From the product of step 7: D-Erythrose 4-phosphate + D-Fructose 6-phosphate <=> Sedoheptulose 7-phosphate + D-Glyceraldehyde 3-phosphate. Reaction R08575 (Acid345_3708, Acid345_2810), as in step 7 of reaction sequence 3.
(10) From the product of step 8: Sedoheptulose 1,7-bisphosphate <=> Sedoheptulose 7-phosphate. Sedoheptulose 1,7-bisphosphate + H2O <=> Sedoheptulose 7-phosphate + Orthophosphate (R01845, EC 3.1.3.11, 3.1.3.37). Catalysed by fructose-1,6-bisphosphatase II / sedoheptulose-1,7-bisphosphatase: Acid345_0609.
(11) Sedoheptulose 7-phosphate + D-Glyceraldehyde 3-phosphate <=> D-Ribose 5-phosphate + D-Xylulose 5-phosphate. Reaction R01641 (Acid345_2237, Acid345_2808), as in step 6 of reaction sequence 3.
(12) D-Ribose 5-phosphate <=> D-Ribulose 5-phosphate. Reaction R01056 (Acid345_1263, Acid345_2809), as in step 5 of reaction sequence 3.
(13) From the product of step 11: D-Xylulose 5-phosphate <=> D-Ribulose 5-phosphate. Reaction R01529 (Acid345_0074), as in step 4 of reaction sequence 3.
(14) D-Ribulose 5-phosphate <=> D-Ribulose 1,5-bisphosphate. Reaction R01523. No gene is listed for this step.

Reaction sequence 39
(1) 5-Phospho-alpha-D-ribose 1-diphosphate + L-Glutamine <=> 5-Phosphoribosylamine. 5-Phosphoribosylamine + Diphosphate + L-Glutamate <=> L-Glutamine + 5-Phospho-alpha-D-ribose 1-diphosphate + H2O (R01072, EC 2.4.2.14). Catalysed by amidophosphoribosyltransferase: Acid345_4621.
(2) 5-Phosphoribosylamine <=> 5'-Phosphoribosylglycinamide. ATP + 5-Phosphoribosylamine + Glycine <=> ADP + Orthophosphate + 5'-Phosphoribosylglycinamide (R04144, EC 6.3.4.13). Catalysed by phosphoribosylamine---glycine ligase: Acid345_0231.
(3) 5'-Phosphoribosylglycinamide <=> 5'-Phosphoribosyl-N-formylglycinamide. 10-Formyltetrahydrofolate + 5'-Phosphoribosylglycinamide <=> Tetrahydrofolate + 5'-Phosphoribosyl-N-formylglycinamide (R04325, EC 2.1.2.2). Catalysed by phosphoribosylglycinamide formyltransferase 1: Acid345_3012.

The pathway described above: Metabolic pathways - Candidatus Koribacter versatilis
KEGG pathway aba01100
